1736229.0 (lanl/friendlyNets): ubiquinol-8 biosynthesis (eukaryotic)
Organism: Devosia sp. Leaf64
3 reactions.
The model file names no subsystems; reactions are grouped by the subsystem or pathway that their identifiers have in BiGG, VMH, KEGG or MetaCyc, so a group may be only a fragment of its pathway.

1. RXN-9277, EC 1.14.13.-
   NADPH + O2 + H+ + 3-Octaprenyl-4-hydroxybenzoate → 3,4-dihydroxy-5-all-trans-octaprenylbenzoate + H2O + NADP  (cytosol)

2. 3-octaprenyl-4,5-dihydroxybenzoate methyltransferase, EC 2.1.1.114
   S-Adenosyl-L-methionine + 3,4-dihydroxy-5-all-trans-octaprenylbenzoate → S-Adenosyl-homocysteine + H+ + 3-(3,7,11,15,19,23-octamethyltetracosa-2,6,10,14,18,22-hexaenyl) -4-hydroxy-5-methoxy-benzoic acid  (cytosol)

3. RXN-9283, EC 4.1.1.-
   3-(3,7,11,15,19,23-octamethyltetracosa-2,6,10,14,18,22-hexaenyl) -4-hydroxy-5-methoxy-benzoic acid + H+ → CO2 + 2-Octaprenyl-6-methoxyphenol  (cytosol)